D-Glutamine and D-glutamate metabolism in Capnocytophaga gingivalis
Subsystem of 1017.4 (emmamglass/PATHGENN), a genome-scale metabolic model of Capnocytophaga gingivalis. It holds 4 reactions and 5 genes.
The model file names no subsystems; reactions are grouped by the subsystem or pathway that their identifiers have in BiGG, VMH, KEGG or MetaCyc, so a group may be only a fragment of its pathway.
Identifiers like cgh:CGC50_09640 are KEGG genes, often of other species, which seem to stand in for this genome's matching genes.

1. D-Glutamine amidohydrolase (rxn01153_c), EC 3.5.1.2, 3.5.1.35, 3.5.1.38
   D-Glutamine + H2O -> NH3 + D-Glutamate  (cytosol)
   Genes: cgh:CGC50_09640

2. UDP-N-acetylmuramoyl-L-alanine:D-glutamate ligase(ADP-forming) (rxn02008_c), EC 6.3.2.9
   UDP-N-acetylmuramoyl-L-alanine + D-Glutamate + ATP -> UDP-N-acetylmuramoyl-L-alanyl-D-glutamate + ADP + Phosphate + H+  (cytosol)
   Genes: cgh:CGC50_05605

3. Glutamate Racemase (rxn00193_c), EC 5.1.1.3
   L-Glutamate <-> D-Glutamate  (cytosol)
   Genes: cgh:CGC50_09845

4. UDP-N-acetylmuramate:L-alanine ligase (ADP-forming) (rxn02286_c), EC 6.3.2.8
   ATP + L-Alanine + UDP-MurNAc -> ADP + Phosphate + H+ + UDP-N-acetylmuramoyl-L-alanine  (cytosol)
   Genes: cgh:CGC50_08985 or dae:Dtox_1056